L-leucine degradation I in an organism or community that the file does not name
Subsystem of filtered-Reactions.tbl (DriesClose/Validation-PaRMMoSaHN), a genome-scale metabolic model of an organism or community that the file does not name. It holds 4 reactions and 2 genes.

reaction | equation | compartment | EC | gene rule | PMID
rxn00806_c0: L-Leucine:2-oxoglutarate aminotransferase | 2-Oxoglutarate + L-Leucine <=> L-Glutamate + 4MOP | cytosol | 2.6.1.42 | BPNJPA_04765 | -
rxn00903_c0: L-Valine:2-oxoglutarate aminotransferase | 2-Oxoglutarate + L-Valine <=> L-Glutamate + 3-Methyl-2-oxobutanoate | cytosol | 2.6.1.42 | BPNJPA_04765 | -
rxn01575_c0: L-Isoleucine:2-oxoglutarate aminotransferase | 2-Oxoglutarate + L-Isoleucine <=> L-Glutamate + 3MOP | cytosol | 2.6.1.42 | BPNJPA_04765 | -
rxn02889_c0: 3-Methylcrotonoyl-CoA:carbon-dioxide ligase (ADP-forming) | ATP + H2CO3 + Dimethylacryloyl-CoA => H+ + ADP + Phosphate + 3-Methylglutaconyl-CoA | cytosol | 6.4.1.4 | BPNJPA_01090 | -